One subsystem of D2R04 (sirno/niche_expansion_data), a genome-scale metabolic model of an organism or community that the file does not name: 16 reactions and 7 genes.
The model file names no subsystems; reactions are grouped by the subsystem or pathway that their identifiers have in BiGG, VMH, KEGG or MetaCyc, so a group may be only a fragment of its pathway.

reaction | equation | compartment | EC | gene rule | PMID
Lysine oxygenase | L-Lysine + O2 -> CO2 + H+ + H2O + 5-Aminopentanamide | cytosol | 1.13.12.2 | - | -
APENTAMAH | H2O + 5-Aminopentanamide -> 5-Aminopentanoate + Ammonia | cytosol | 3.5.1.30 | - | -
5-aminopentanoate:2-oxoglutarate aminotransferase | 2-Oxoglutarate + 5-Aminopentanoate <-> L-Glutamate + 5-Oxopentanoate | cytosol | 2.6.1.48 | - | -
2 aminoadipate transaminase | L-Glutamate + 2 Oxoadipate <-> 2-Oxoglutarate + L 2 Aminoadipate | cytosol | 2.6.1.39 | - | -
D Lysine2 oxoglutarate aminotransferase | 2-Oxoglutarate + D-Lysine <-> D-Glutamate + 6-Amino-2-oxohexanoate | cytosol | - | - | -
PPD2CSPp spontaneous cyclization reaction | 6-Amino-2-oxohexanoate <-> H2O + Delta1-Piperideine-2-carboxylate | cytosol | - | - | -
L PipecolateNADP 2 oxidoreductase | H+ + NADPH + Delta1-Piperideine-2-carboxylate -> NADP+ + L-Pipecolate | cytosol | 1.5.1.21 | SEED_fig_6666666_289149_peg_3353 | -
L Pipecolateoxygen 1 6 oxidoreductase | O2 + L-Pipecolate -> H+ + Hydrogen peroxide + 2,3,4,5-Tetrahydropyridine-2-carboxylate | cytosol | 1.5.3.7 | - | -
AAPSAS | H+ + H2O + 2,3,4,5-Tetrahydropyridine-2-carboxylate <-> L 2 Aminoadipate 6 semialdehyde | cytosol | 1.2.1.31, 1.4.1.18 | - | -
L-aminoadipate-semialdehyde dehydrogenase (NADH) | H2O + NAD+ + L 2 Aminoadipate 6 semialdehyde -> 2 H+ + NADH + L 2 Aminoadipate | cytosol | 1.2.1.31 | - | -
Glutarate-semialdehyde:NAD+ oxidoreductase | H2O + NAD+ + 5-Oxopentanoate -> 2 H+ + NADH + Glutarate | cytosol | 1.2.1.20 | SEED_fig_6666666_289149_peg_1542 or SEED_fig_6666666_289149_peg_3061 | -
Glutaryl-CoA synthetase | ATP + CoA + Glutarate -> ADP + Phosphate + Glutaryl-CoA | cytosol | 6.2.1.6 | SEED_fig_6666666_289149_peg_1493 | -
Glutaryl-CoA dehydrogenase (citosol) | FAD + H+ + Glutaryl-CoA -> Crotonoyl-CoA + CO2 + FADH2 | cytosol | 1.3.99.7 | SEED_fig_6666666_289149_peg_2237 | -
Lysine racemase | L-Lysine <-> D-Lysine | cytosol | 5.1.1.9 | - | -
2 Oxoadipatelipoamde 2 oxidoreductase decarboxylating and acceptor succinylating | H+ + 2 Oxoadipate + Lipoamide -> CO2 + S-Glutaryldihydrolipoamide | cytosol | 1.2.4.2 | SEED_fig_6666666_289149_peg_1495 | -
Glutaryl CoAdihydrolipoamide S succinyltransferase | CoA + S-Glutaryldihydrolipoamide -> Dihydrolipoamide + Glutaryl-CoA | cytosol | 2.3.1.61 | SEED_fig_6666666_289149_peg_1494 | -

Genes: SEED_fig_6666666_289149_peg_3353, SEED_fig_6666666_289149_peg_1493, SEED_fig_6666666_289149_peg_1494, SEED_fig_6666666_289149_peg_2237, SEED_fig_6666666_289149_peg_1495, SEED_fig_6666666_289149_peg_1542, SEED_fig_6666666_289149_peg_3061

Subsystem: Lysine metabolism